Cyanoamino acid metabolism - Candidatus Arthromitus sp. SFB-mouse-NL
KEGG pathway aso00460
Organism: Candidatus Arthromitus sp. SFB-mouse-NL (Prokaryotes > Bacteria > Clostridia > Neoarthromitus)
Projected from a reference pathway through KEGG orthologs, so not all of it need apply to this organism.
Class: Metabolism > Metabolism of other amino acids

## Reactions
Glycine <=> L-Serine. 5,10-Methylenetetrahydrofolate + Glycine + H2O <=> Tetrahydrofolate + L-Serine (R00945, EC 2.1.2.1). Catalysed by glycine hydroxymethyltransferase: glyA (SFBmNL_00926).

## Other genes on the map
ansB (SFBmNL_00439): Isoaspartyl aminopeptidase [K01444; EC 3.5.1.26]
